L-cysteine biosynthesis III (from L-homocysteine) in an organism or community that the file does not name
Subsystem of B_producta (DriesClose/Validation-PaRMMoSaHN), a genome-scale metabolic model of an organism or community that the file does not name. It holds 10 reactions and 4 genes.

- L-Serine + Homocysteine <=> H2O + Cystathionine in the cytosol. L-Serine hydro-lyase (adding homocysteine) (EC 4.2.1.22, 4.2.1.21), encoded by OCPOBL_12690 or OCPOBL_17440.
- H2O + Cystathionine => NH3 + 2-Oxobutyrate + L-Cysteine in the cytosol. L-cystathionine cysteine-lyase (deaminating; 2-oxobutanoate-forming) (EC 4.4.1.1, 4.2.1.15), encoded by OCPOBL_12685 or OCPOBL_19715.
- H2O + L-Cysteine => H+ + Pyruvate + NH3 + H2S in the cytosol. L-Cysteine hydrogen-sulfide-lyase (deaminating; pyruvate-forming) (EC 4.4.1.1, 4.2.1.15), encoded by OCPOBL_12685 or OCPOBL_19715.
- H2O + L-Cystine <=> Pyruvate + NH3 + Thiocysteine in the cytosol. L-Cystine L-Cysteine-lyase (deaminating) (EC 4.4.1.1, 4.2.1.15), encoded by OCPOBL_12685 or OCPOBL_19715.
- H+ + L-Serine + H2S <=> H2O + L-Cysteine in the cytosol. L-serine hydro-lyase (adding hydrogen sulfide, L-cysteine-forming) (EC 4.2.1.22, 4.2.1.21), encoded by OCPOBL_12690 or OCPOBL_17440.
- H2O + Selenomethionine <=> NH3 + 2-Oxobutyrate + Methaneselenol in the cytosol. Selenomethionine methanethiol-lyase (deaminating) (EC 4.4.1.11), encoded by OCPOBL_12685 or OCPOBL_19715.
- H2O + Selenocystathionine <=> NH3 + 2-Oxobutyrate + Selenocysteine in the cytosol. Selenocystathionine Lysteine-lyase (deaminating) (EC 4.4.1.1, 4.2.1.15), encoded by OCPOBL_12685 or OCPOBL_19715.
- L-Serine + Selenohomocysteine <=> H2O + Selenocystathionine in the cytosol. L-Serine hydro-lyase (adding homocysteine) (EC 4.2.1.22, 4.2.1.21), encoded by OCPOBL_12690 or OCPOBL_17440.
- H2O + 2-Aminobut-2-enoate => NH3 + 2-Oxobutyrate in the cytosol. 2-Aminobut-2-enoate aminohydrolase (spontaneous) (EC 4.4.1.2), encoded by OCPOBL_12685 or OCPOBL_19715.
- L-Serine + Homocysteine <=> H2O + (2R)-2-azaniumyl-4-{[(2R)-2-azaniumyl-2-carboxylatoethyl]sulfanyl}butanoate in the cytosol. L-serine hydro-lyase (adding homocysteine; L-cystathionine-forming) (EC 4.2.1.22, 4.2.1.21), encoded by OCPOBL_12690 or OCPOBL_17440.